2,5-xylenol and 3,5-xylenol degradation in an organism or community that the file does not name
Subsystem of BA (cumbof/muODE), a genome-scale metabolic model of an organism or community that the file does not name. It holds 3 reactions and 4 genes.

reaction | equation | compartment | EC | gene rule | PMID
Phenylethylalcohol:NAD+ oxidoreductase | NAD + 2-phenylethanol <=> H+ + NADH + alpha-Tolualdehyde | cytosol | 1.1.1.1 | AP009256_1_330 or AP009256_1_414 | -
(R)-2-Methylmalate hydro-lyase | D-Citramalate <=> H2O + Citraconate | cytosol | 4.2.1.35 | AP009256_1_188 and AP009256_1_189 | -
4-Hydroxyphenylethanol:NAD+ oxidoreductase | NAD + Tyrosol <=> H+ + NADH + 4-Hydroxyphenylacetaldehyde | cytosol | 1.1.1.1 | AP009256_1_330 or AP009256_1_414 | -

Genes: AP009256_1_330, AP009256_1_414, AP009256_1_188, AP009256_1_189